Carbon fixation pathways in prokaryotes - Paraburkholderia sp. 22B1P
KEGG pathway pazz00720
Organism: Paraburkholderia sp. 22B1P (Prokaryotes > Bacteria > Betaproteobacteria > Paraburkholderia)
The steps and any description are KEGG's general ones. This genome's genes are matched to them by orthology.
Only part of this genome's gene assignments is listed here.
Class: Metabolism > Energy metabolism

Phosphate acetyltransferase-acetate kinase pathway, acetyl-CoA => acetate (module M00579, complete in this genome):
(1) Acetyl-CoA <=> Acetyl phosphate. Acetyl-CoA + Orthophosphate <=> CoA + Acetyl phosphate (R00230, EC 2.3.1.8). Catalysed by phosphate acetyltransferase: PBP221_38860.
(2) Acetyl phosphate <=> Acetate. ATP + Acetate <=> ADP + Acetyl phosphate (R00315, EC 2.7.2.1). Catalysed by acetate kinase: PBP221_38850.

Reductive citrate cycle (Arnon-Buchanan cycle) (module M00173, partly present):
(1) Acetyl-CoA => Pyruvate. Reaction R01196 or R10866.
(2) Pyruvate => Phosphoenolpyruvate. ATP + Pyruvate + H2O <=> AMP + Phosphoenolpyruvate + Orthophosphate (R00199, EC 2.7.9.2). Catalysed by pyruvate, water dikinase: ppsA (PBP221_12840).
(3) Phosphoenolpyruvate => Oxaloacetate. Orthophosphate + Oxaloacetate <=> H2O + Phosphoenolpyruvate + CO2 (R00345, EC 4.1.1.31). Catalysed by phosphoenolpyruvate carboxylase: ppc (PBP221_23990).
(4) Oxaloacetate => (S)-Malate. (S)-Malate + NAD+ <=> Oxaloacetate + NADH + H+ (R00342, EC 1.1.1.37). Catalysed by malate dehydrogenase: PBP221_35770.
(5) (S)-Malate <=> Fumarate. (S)-Malate <=> Fumarate + H2O (R01082, EC 4.2.1.2). Catalysed by fumarate hydratase, class I: PBP221_21710; fumarate hydratase, class II: fumC (PBP221_08590).
(6) Fumarate <=> Succinate. Quinone + Succinate <=> Hydroquinone + Fumarate (R02164, EC 1.3.5.1). Catalysed by succinate dehydrogenase flavoprotein subunit: sdhA (PBP221_35810), sdhA (PBP221_79380); succinate dehydrogenase iron-sulfur subunit: PBP221_35820, PBP221_79370; succinate dehydrogenase cytochrome b subunit: sdhC (PBP221_35790), sdhC (PBP221_79400); succinate dehydrogenase membrane anchor subunit: sdhD (PBP221_35800), sdhD (PBP221_79390).
(7) Succinate => Succinyl-CoA. ATP + Succinate + CoA <=> ADP + Orthophosphate + Succinyl-CoA (R00405, EC 6.2.1.5). Catalysed by succinyl-CoA synthetase alpha subunit: sucD (PBP221_04620), sucD (PBP221_39960); succinyl-CoA synthetase beta subunit: sucC (PBP221_04610), sucC (PBP221_39970).
(8) Succinyl-CoA => 2-Oxoglutarate. Reaction R01197.
(9) 2-Oxoglutarate => Isocitrate. Isocitrate + NADP+ <=> 2-Oxoglutarate + CO2 + NADPH + H+ (R00267, EC 1.1.1.42). Catalysed by isocitrate dehydrogenase: icd (PBP221_06100), PBP221_45450.
(10) Isocitrate => cis-Aconitate. Isocitrate <=> cis-Aconitate + H2O (R01900, EC 4.2.1.3). Catalysed by aconitate hydratase 2 / 2-methylisocitrate dehydratase: acnB (PBP221_48530); aconitate hydratase A / 2-methylisocitrate dehydratase: acnA (PBP221_35710).
(11) cis-Aconitate => Citrate. Citrate <=> cis-Aconitate + H2O (R01325, EC 4.2.1.3). Catalysed by aconitate hydratase 2 / 2-methylisocitrate dehydratase: acnB; aconitate hydratase A / 2-methylisocitrate dehydratase: acnA.
(12) Citrate => (3S)-Citryl-CoA. Reaction R01322.
(13) (3S)-Citryl-CoA => Oxaloacetate + Acetyl-CoA. Reaction R00354.

Further reactions:
  Acetyl-CoA => Malonyl-CoA. ATP + Acetyl-CoA + HCO3- <=> ADP + Orthophosphate + Malonyl-CoA (R00742, EC 6.4.1.2). Catalysed by acetyl-CoA carboxylase, biotin carboxylase subunit: accC (PBP221_28110); acetyl-CoA carboxylase carboxyl transferase subunit alpha: PBP221_12160; acetyl-CoA carboxylase carboxyl transferase subunit beta: accD (PBP221_35960); acetyl-CoA carboxylase biotin carboxyl carrier protein: accB (PBP221_28100).
  (R)-Methylmalonyl-CoA <=> Succinyl-CoA (R00833, EC 5.4.99.2). Catalysed by methylmalonyl-CoA mutase: scpA (PBP221_69150); methylmalonyl-CoA mutase, N-terminal domain: PBP221_65690; methylmalonyl-CoA mutase, C-terminal domain: PBP221_65700.
  2-Methylfumaryl-CoA <=> 3-Methylfumaryl-CoA (R09283, EC 5.4.1.3). Catalysed by 2-methylfumaryl-CoA isomerase: PBP221_86660.
  3-Methylfumaryl-CoA => (3S)-Citramalyl-CoA. 3-Methylfumaryl-CoA + H2O <=> (3S)-Citramalyl-CoA (R09282, EC 4.2.1.153). Catalysed by 3-methylfumaryl-CoA hydratase: PBP221_71750, PBP221_86690.
  Acetoacetyl-CoA => Acetyl-CoA. 2 Acetyl-CoA <=> CoA + Acetoacetyl-CoA (R00238, EC 2.3.1.9). Catalysed by acetyl-CoA C-acetyltransferase: PBP221_02120, PBP221_17870, PBP221_17930, PBP221_19700, PBP221_54120, PBP221_82270.
  10-Formyltetrahydrofolate => 5,10-Methenyltetrahydrofolate. 5,10-Methenyltetrahydrofolate + H2O <=> 10-Formyltetrahydrofolate + H+ (R01655, EC 3.5.4.9). Catalysed by methylenetetrahydrofolate dehydrogenase (NADP+) / methenyltetrahydrofolate cyclohydrolase: folD (PBP221_11270).
  5,10-Methenyltetrahydrofolate => 5,10-Methylenetetrahydrofolate. 5,10-Methylenetetrahydrofolate + NADP+ <=> 5,10-Methenyltetrahydrofolate + NADPH (R01220, EC 1.5.1.5). Catalysed by methylenetetrahydrofolate dehydrogenase (NADP+) / methenyltetrahydrofolate cyclohydrolase: folD.
  5,10-Methylenetetrahydrofolate => 5-Methyltetrahydrofolate. 5-Methyltetrahydrofolate + NAD+ <=> 5,10-Methylenetetrahydrofolate + NADH + H+ (R07168, EC 1.5.1.54). Catalysed by methylenetetrahydrofolate reductase (NADH): metF (PBP221_31150).
  Acetate => Acetyl-CoA. ATP + Acetate + CoA <=> AMP + Diphosphate + Acetyl-CoA (R00235, EC 6.2.1.1). Catalysed by acetyl-CoA synthetase: PBP221_21540, acs (PBP221_21680), PBP221_49800, acs (PBP221_85270).

Modules complete in this genome:
  Phosphate acetyltransferase-acetate kinase pathway, acetyl-CoA => acetate (M00579)
